One subsystem of SRR22360819_bin.12 (ParkinsonLab/Chicken_microbiome), a genome-scale metabolic model of an organism or community that the file does not name: 4 reactions and 2 genes.

reaction | equation | compartment | EC | gene rule | PMID
D-Ribose 1,5-phosphomutase | Ribose 1-phosphate <-> ribose-5-phosphate | cytosol | 5.4.2.7, 2.7.5.6 | k141_22412_11682_10567 | -
2-Deoxy-D-ribose 1-phosphate 1,5-phosphomutase | deoxyribose-1-phosphate <-> deoxyribose-5-phosphate | cytosol | 5.4.2.7, 2.7.5.6 | k141_22412_11682_10567 | -
2-deoxy-D-ribose-5-phosphate acetaldehyde-lyase (D-glyceraldehyde-3-phosphate-forming) | deoxyribose-5-phosphate <-> Acetaldehyde + Glyceraldehyde3-phosphate | cytosol | 4.1.2.4 | k141_2346_24527_25162 | -
D-Ribose 1,5-phosphomutase | Ribose 1-phosphate <-> alpha-D-Ribose 5-phosphate | cytosol | 5.4.2.7, 2.7.5.6 | k141_22412_11682_10567 | -

Subsystem: 2'-deoxy-alpha-D-ribose 1-phosphate degradation